Path2Models BMID000000140553: Novobiocin biosynthesis
Organism: Bacillus megaterium (strain ATCC 12872 / QMB1551)
2 reactions and 5 genes.
The model assigns no subsystems; reactions are grouped by the KEGG pathway of their KEGG reaction, so a group may be only a fragment of its pathway. Arrows are two-way because the pipeline did not curate directions.

- 2-oxoglutarate + L-tyrosine zwitterion ⇌ 3-(4-hydroxyphenyl)pyruvate + L-glutamate in the intracellular. L-tyrosine:2-oxoglutarate aminotransferase (EC 2.6.1.1, 2.6.1.5, 2.6.1.57, 2.6.1.9), encoded by BMQ_1397 or BMQ_4317. KEGG R00734.
- prephenate + NAD(+) ⇌ NADH(2-) + CO(2) + 3-(4-hydroxyphenyl)pyruvate in the intracellular. Prephenate:NAD+ oxidoreductase(decarboxylating) (EC 1.3.1.12, 1.3.1.43, 1.3.1.52), encoded by BMQ_4316 or MetaCyc_GHSY_2999_MONOMER or MetaCyc_GHSY_4316_MONOMER. KEGG R01728.